Retinol metabolism in Lactobacillus taiwanensis
Subsystem of Lactobacillus taiwanensis strain 107q (Tjmoutinho/Lactobacillus), a genome-scale metabolic model of Lactobacillus taiwanensis. It holds 4 reactions and 4 genes.
The model file names no subsystems; reactions are grouped by the subsystem or pathway that their identifiers have in BiGG, VMH, KEGG or MetaCyc, so a group may be only a fragment of its pathway.

1. Palmitoyl-CoA:retinol O-acyltransferase, EC 2.3.1.76
   Palmitoyl-CoA + Retinol <-> CoA + Retinol palmitate  (cytosol)
   Genes: 508451_._22_._peg_._923

2. Acyl-CoA:retinol O-acyltransferase, EC 2.3.1.76
   Retinol + Acyl-CoA <-> CoA + H+ + Retinyl ester  (cytosol)
   Genes: 508451_._22_._peg_._923

3. Retinol:NAD+ oxidoreductase, EC 1.1.1.1, 1.1.1.105
   NAD + Retinol <-> NADH + H+ + Retinal  (cytosol)
   Genes: 508451_._22_._peg_._1283 or 508451_._22_._peg_._294 or 508451_._22_._peg_._345

4. Palmitoyl-CoA:retinol O-acyltransferase, EC 2.3.1.76
   Palmitoyl-CoA + 11-cis-Retinol <-> CoA + 11-cis-Retinyl palmitate  (cytosol)
   Genes: 508451_._22_._peg_._923

Genes: 508451_._22_._peg_._923, 508451_._22_._peg_._1283, 508451_._22_._peg_._294, 508451_._22_._peg_._345